One subsystem of AGORA2 Clostridium sp ASF356, a genome-scale metabolic model of Clostridium sp ASF356, version 2.01: 19 reactions and 13 genes.

1. (R)-2,3-Dihydroxy-3-methylpentanoate:NADP+ oxidoreductase, EC 1.1.1.86
   (R)-2,3-Dihydroxy-3-methylpentanoate + Nicotinamide adenine dinucleotide phosphate ⇌ (R)-3-Hydroxy-3-methyl-2-oxopentanoate + proton + Nicotinamide adenine dinucleotide phosphate - reduced  (cytosol)
   Genes: C820_RS12395

2. (S)-2-Aceto-2-hydroxybutanoate isomerase, EC 1.1.1.86, 5.4.99.3
   (S)-2-Aceto-2-hydroxybutanoate ⇌ (R)-3-Hydroxy-3-methyl-2-oxopentanoate  (cytosol)
   Genes: C820_RS12395

3. acyl-CoA dehydrogenase (Isobutiryl-CoA), EC 1.3.8.1
   2 isobutyryl-CoA(4-) + O2 → 2 2-Methylprop-2-enoyl-CoA + 2 Water  (cytosol)
   Genes: C820_RS13290 or C820_RS04335

4. dihydroxy-acid dehydratase (2,3-dihydroxy-3-methylbutanoate), EC 4.2.1.9
   (R)-2,3-Dihydroxy-3-methylbutanoate → 3-methyl-2-oxobutanoate + Water  (cytosol)
   Genes: C820_RS12385

5. 3-methyl-2-oxobutanoate synthase, EC 2.3.3.13, 4.1.3.12
   3-Carboxy-3-hydroxy-4-methylpentanoate + Coenzyme A + proton ⇌ 3-methyl-2-oxobutanoate + Acetyl-CoA + Water  (cytosol)
   Genes: C820_RS05425

6. Dihydroxy-acid dehydratase (2,3-dihydroxy-3-methylpentanoate), EC 4.2.1.9
   (R)-2,3-Dihydroxy-3-methylpentanoate → 3-methyl-2-oxopentanoate + Water  (cytosol)
   Genes: C820_RS12385

7. 2-oxoisovalerate dehydrogenase (acylating; 3-methyl-2-oxopentanoate), EC 1.2.1.25
   3-methyl-2-oxopentanoate + Coenzyme A + Nicotinamide adenine dinucleotide → 2-methylbutanoyl-CoA(4-) + Carbon dioxide + Nicotinamide adenine dinucleotide - reduced  (cytosol)

8. (S)-2-methylbutanoyl-CoA:oxygen 2,3-oxidoreductase, EC 1.3.8.1
   2 2-methylbutanoyl-CoA(4-) + O2 → 2 2-methylcrotonoyl-CoA(4-) + 2 Water  (cytosol)
   Genes: C820_RS13290 or C820_RS04335

9. 3-isopropylmalate dehydrogenase (EC 1.1.1.85)
   3-Carboxy-2-hydroxy-4-methylpentanoate + Nicotinamide adenine dinucleotide ⇌ 3-Carboxy-4-methyl-2-oxopentanoate + proton + Nicotinamide adenine dinucleotide - reduced  (cytosol)
   Genes: C820_RS05405 or C820_RS10745

10. 3-isopropylmalate dehydratase, EC 4.2.1.33
   3-Carboxy-2-hydroxy-4-methylpentanoate ⇌ 2-Isopropylmaleate + Water  (cytosol)
   Genes: C820_RS05410 or C820_RS05415 or (C820_RS05415 and C820_RS05410)

11. 2-isopropylmalate hydratase, EC 4.2.1.33
   2-Isopropylmaleate + Water ⇌ 3-Carboxy-3-hydroxy-4-methylpentanoate  (cytosol)
   Genes: C820_RS05410 or C820_RS05415 or (C820_RS05415 and C820_RS05410)

12. 3-isopropylmalate dehydrogenase
   3-Carboxy-3-hydroxy-4-methylpentanoate + Nicotinamide adenine dinucleotide ⇌ 4-methyl-2-oxopentanoate + Carbon dioxide + Nicotinamide adenine dinucleotide - reduced  (cytosol)

13. 2-oxoisovalerate dehydrogenase (acylating; 4-methyl-2-oxopentaoate), EC 1.2.1.25
   4-methyl-2-oxopentanoate + Coenzyme A + Nicotinamide adenine dinucleotide ⇌ Carbon dioxide + Isovaleryl-CoA + Nicotinamide adenine dinucleotide - reduced  (cytosol)

14. ketol-acid reductoisomerase (2,3-dihydroxy-3-methylbutanoate), EC 1.1.1.86
   (R)-2,3-Dihydroxy-3-methylbutanoate + Nicotinamide adenine dinucleotide phosphate ⇌ (S)-2-Acetolactate + proton + Nicotinamide adenine dinucleotide phosphate - reduced  (cytosol)
   Genes: C820_RS12395

15. 2-Acetolactate pyruvate-lyase (carboxylating), EC 2.2.1.6
   (S)-2-Acetolactate + Thiamine diphosphate ⇌ Hydroxy ethyl Thiamin diphosphate + Pyruvate  (cytosol)
   Genes: (C820_RS12400 or C820_RS12465) and (C820_RS12405 or C820_RS12470)

16. (S)-2-Aceto-2-hydroxybutanoate pyruvate-lyase (carboxylating), EC 2.2.1.6
   2-Oxobutanoate + Hydroxy ethyl Thiamin diphosphate ⇌ (S)-2-Aceto-2-hydroxybutanoate + Thiamine diphosphate  (cytosol)
   Genes: (C820_RS12400 or C820_RS12465) and (C820_RS12470 or C820_RS12405)

17. pyruvatethiamin diphosphate acetaldehydetransferase, EC 2.2.1.6
   proton + Pyruvate + Thiamine diphosphate → Carbon dioxide + Hydroxy ethyl Thiamin diphosphate  (cytosol)
   Genes: (C820_RS12465 or C820_RS12400) and (C820_RS12470 or C820_RS12405)

18. (S)-2-Acetolactate isomerase, EC 5.4.99.3, 1.1.1.86
   (S)-2-Acetolactate ⇌ 2-Oxo-3-hydroxyisovalerate  (cytosol)
   Genes: C820_RS12395

19. ketol-acid reductoisomerase (2,3-dihydroxy-3-methylbutanoate), EC 1.1.1.86
   (R)-2,3-Dihydroxy-3-methylbutanoate + Nicotinamide adenine dinucleotide phosphate ⇌ 2-Oxo-3-hydroxyisovalerate + proton + Nicotinamide adenine dinucleotide phosphate - reduced  (cytosol)
   Genes: C820_RS12395

Genes: C820_RS12395, C820_RS05425, C820_RS12400, C820_RS12465, C820_RS12470, C820_RS12405, C820_RS13290, C820_RS04335, C820_RS12385, C820_RS05405, C820_RS10745, C820_RS05410, C820_RS05415

Subsystem: Valine, leucine, and isoleucine metabolism